Valine, leucine and isoleucine degradation in an organism or community that the file does not name
Subsystem of SRR9275041.asm1 (Gibbons-Lab/2021_microbiome_course_data), a genome-scale metabolic model of an organism or community that the file does not name. It holds 6 reactions and 4 genes.
The model file names no subsystems; reactions are grouped by the subsystem or pathway that their identifiers have in BiGG, VMH, KEGG or MetaCyc, so a group may be only a fragment of its pathway.

reaction | equation | compartment | EC | gene rule | PMID
ECOAH12: 3-hydroxyacyl-CoA dehydratase (3-hydroxyisobutyryl-CoA) (mitochondria) | 2-Methylprop-2-enoyl-CoA + H2O => (S)-3-Hydroxyisobutyryl-CoA | cytosol | 4.2.1.17 | - | -
MCCC: Methylcrotonoyl-CoA carboxylase | 3-Methylbut-2-enoyl-CoA + ATP + Bicarbonate => 3-Methylglutaconyl-CoA + ADP + H+ + Phosphate | cytosol | 6.4.1.4 | k141_61_7 or (k141_61_6 and k141_61_7) | -
MGCH: Methylglutaconyl-CoA hydratase | 3-Methylglutaconyl-CoA + H2O <=> Hydroxymethylglutaryl CoA | cytosol | 4.2.1.18 | - | -
OIVD1r: 2-oxoisovalerate dehydrogenase (acylating; 4-methyl-2-oxopentaoate) | 4-Methyl-2-oxopentanoate + CoA + NAD+ <=> CO2 + Isovaleryl-CoA + NADH | cytosol | 1.2.1.25 | k141_56_7 or k141_61_109 | -
OIVD2: 2-oxoisovalerate dehydrogenase (acylating; 3-methyl-2-oxobutanoate) | 3-Methyl-2-oxobutanoate + CoA + NAD+ => CO2 + Isobutyryl-CoA + NADH | cytosol | 1.2.1.25 | k141_56_7 or k141_61_109 | -
OIVD3: 2-oxoisovalerate dehydrogenase (acylating; 3-methyl-2-oxopentanoate) | (S)-3-Methyl-2-oxopentanoate + CoA + NAD+ => 2-Methylbutanoyl-CoA + CO2 + NADH | cytosol | 1.2.1.25 | k141_56_7 or k141_61_109 | -